AAA027D23_SEED_model (celawson87/reverseEcology): D-Glutamine and D-glutamate metabolism
Organism: an organism or community that the file does not name
3 reactions and 3 genes.
The model file names no subsystems; reactions are grouped by the subsystem or pathway that their identifiers have in BiGG, VMH, KEGG or MetaCyc, so a group may be only a fragment of its pathway.

1. L-Glutamate racemase (rxn00193_c0), EC 5.1.1.3
   L-Glutamate ⇌ D-Glutamate  (cytosol_0)
   Genes: AAA027D23_CDS_2065

2. UDP-N-acetylmuramoyl-L-alanine:D-glutamate ligase(ADP-forming) (rxn02008_c0), EC 6.3.2.9
   UDP-N-acetylmuramoyl-L-alanine + D-Glutamate + ATP → H+ + Phosphate + UDP-N-acetylmuramoyl-L-alanyl-D-glutamate + ADP  (cytosol_0)
   Genes: AAA027D23_CDS_1967

3. UDP-N-acetylmuramate:L-alanine ligase (ADP-forming) (rxn02286_c0), EC 6.3.2.8
   UDP-MurNAc + ATP + L-Alanine → UDP-N-acetylmuramoyl-L-alanine + H+ + Phosphate + ADP  (cytosol_0)
   Genes: AAA027D23_CDS_1964

Genes: AAA027D23_CDS_2065, AAA027D23_CDS_1964, AAA027D23_CDS_1967